A KEGG organism pathway
Organism: Pseudomonas sp. HN11 (Prokaryotes > Bacteria > other Gammaproteobacteria > Pseudomonas)
Projected from a reference pathway through KEGG orthologs, so not all of it need apply to this organism.
Only part of this genome's gene assignments is listed here.

Interactions and regulation (reference wiring, genes placed by orthology)
- fliM acts indirectly on LVW35_20330 [motA].

Genes
- fliM (LVW35_20410): flagellar motor switch protein FliM [K02416]
- LVW35_20330: flagellar motor protein [K02556]

Name of this pathway: Bacterial chemotaxis - Pseudomonas sp. HN11
KEGG pathway pshn02030
Class: Cellular Processes > Cell motility
